Cardiolipin Biosynthesis CL(20:2(11Z,14Z)/18:2(9Z,12Z)/18:1(9Z)/18:2(9Z,12Z)) (SMP0703412)

Organism: Rattus norvegicus
Category: Metabolite Pathway / Metabolic
Propagated by homology from SMP0242538

Summary
Cardiolipin (CL) is an important component of the inner mitochondrial membrane where it constitutes about 20% of the total lipid composition. It is essential for the optimal function of numerous enzymes that are involved in mitochondrial energy metabolism (Wikipedia). Cardiolipin biosynthesis occurs mainly in the mitochondria, but there also exists an alternative synthesis route for CDP-diacylglycerol that takes place in the endoplasmic reticulum. This second route may supplement this pathway. All membrane-localized enzymes are coloured dark green in the image. First, dihydroxyacetone phosphate (or glycerone phosphate) from glycolysis is used by the cytosolic enzyme glycerol-3-phosphate dehydrogenase [NAD(+)] to synthesize sn-glycerol 3-phosphate. Second, the mitochondrial outer membrane enzyme glycerol-3-phosphate acyltransferase esterifies an acyl-group to the sn-1 position of sn-glycerol 3-phosphate to form 1-acyl-sn-glycerol 3-phosphate (lysophosphatidic acid or LPA). Third, the enzyme 1-acyl-sn-glycerol-3-phosphate acyltransferase converts LPA into phosphatidic acid (PA or 1,2-diacyl-sn-glycerol 3-phosphate) by esterifying an acyl-group to the sn-2 position of the glycerol backbone. PA is then transferred to the inner mitochondrial membrane to continue cardiolipin synthesis. Fourth, magnesium-dependent phosphatidate cytidylyltransferase catalyzes the conversion of PA into CDP-diacylglycerol. Fifth, CDP-diacylglycerol--glycerol-3-phosphate 3-phosphatidyltransferase synthesizes phosphatidylglycerophosphate (PGP). Sixth, phosphatidylglycerophosphatase and protein-tyrosine phosphatase dephosphorylates PGP to form phosphatidylglycerol (PG). Last, cardiolipin synthase catalyzes the synthesis of cardiolipin by transferring a phosphatidyl group from a second CDP-diacylglycerol to PG. It requires a divalent metal cation cofactor.

References
PMID 15057822, PMID 22673903, PMID 15489334, PMID 15632090